5'-deoxyadenosine degradation II in an organism or community that the file does not name
Subsystem of ccme_p (ZOROLOLO/Chroococcidiopsis_GEM), a genome-scale metabolic model of an organism or community that the file does not name. It holds 3 reactions and 1 gene.

1. 5-Methylthio-5-deoxy-D-ribose-1-phosphate ketol-isomerase, EC 5.3.1.23
   methylthioribose-1-phosphate ⇌ methylthioribulose-1-phosphate  (cytosol)
   Genes: NZ_CP083761_1_969
   KEGG R04420; MetaNetX MNXR101759

2. S-methyl-5-thioribose-1-phosphate isomerase, EC 5.3.1.23
   5-Deoxyribose-1-phosphate ⇌ 5-deoxy-D-ribulose-1-phosphate-c0  (cytosol)
   Genes: NZ_CP083761_1_969

3. 5-deoxyribulose-1-phosphate aldolase, EC 4.1.2.62
   5-deoxy-D-ribulose-1-phosphate-c0 ⇌ Acetaldehyde + Glycerone-phosphate  (cytosol)